Reactions with no subsystem in Enterococcus asini ATCC 700915
Subsystem of EMBL GEMs Enterococcus asini ATCC 700915, a genome-scale metabolic model of Enterococcus asini ATCC 700915. It holds 13 reactions and 11 genes.

- Reduced FMN + NADP+ => FMN + H+ + NADPH in the cytosol. NAD(P)H-flavin oxidoreductase (EC 1.5.1.39), encoded by I579_RS07615.
- Oxidized glutathione + 2 H2O <=> 2 Reduced glutathione + Hydrogen peroxide in the extracellular space. Glutathione peroxidase, encoded by I579_RS05020.
- 5-Formamido-1-(5-phospho-D-ribosyl)imidazole-4-carboxamide => H2O + IMP in the cytosol. IMP cyclohydrolase (EC 3.5.4.10), encoded by purH.
- (S)-2-Acetolactate + H+ + NADPH => (R)-2,3-Dihydroxy-3-methylbutanoate + NADP+ in the cytosol. Acetohydroxy acid isomeroreductase (EC 1.1.1.86), encoded by ilvC.
- Nicotinate D-ribonucleotide + Diphosphate <=> H+ + Nicotinate + 5-Phospho-alpha-D-ribose 1-diphosphate in the cytosol. Nicotinate phosphoribosyltransferase, encoded by I579_RS01170.
- 3-Phospho-D-glycerate <=> D-Glycerate 2-phosphate in the cytosol. Phosphoglycerate mutase (EC 5.4.2.12), encoded by I579_RS01450.
- 2 Reduced glutathione + S-Sulfo-L-cysteine <=> L-Cysteine + Oxidized glutathione + H+ + Sulfite in the cytosol. SCYSSL, no gene assigned.
- 0.000215957 10-Formyltetrahydrofolate + 0.497466 L-Alanine + 0.000215957 S-Adenosyl-L-methionine + 0.286451 L-Arginine + 0.233442 L-Asparagine + 0.233442 L-Aspartate + 52.4155 ATP + 0.00504062 Calcium + 0.00504062 Chloride + 0.000557809 CoA + 9.68419e-05 Co2+ + 0.129292 CTP + 0.000686609 Cu2+ + 0.0886878 L-Cysteine + 0.0253397 DATP + 0.0261638 DCTP + 0.0261638 DGTP + 0.0253397 DTTP + 0.000215957 FAD + 0.00650293 Fe2+ + 0.00756142 Fe3+ + 0.254849 L-Glutamine + 0.254849 L-Glutamate + 0.59329 Glycine + 0.208303 GTP + 47.0666 H2O + 0.0917461 L-Histidine + 0.281354 L-Isoleucine + 0.189029 Potassium + 0.436303 L-Leucine + 0.332324 L-Lysine + 0.148832 L-Methionine + 0.00840103 Magnesium + 0.000215957 5,10-Methylenetetrahydrofolate + 0.000669178 Mn2+ + 9.68419e-05 Menaquinol 8 + 0.00177318 NAD+ + 0.000432883 NADP+ + 0.179414 L-Phenylalanine + 0.214074 L-Proline + 0.000215957 Pyridoxal 5'-phosphate + 0.000215957 Riboflavin + 0.208977 L-Serine + 0.004201 Sulfate + 0.000215957 5,6,7,8-Tetrahydrofolate + 0.000215957 Thiamine diphosphate + 0.245675 L-Threonine + 0.0550478 L-Tryptophan + 0.133541 L-Tyrosine + 0.0968419 Undecaprenyl-diphospho-N-acetylmuramoyl-(N-acetylglucosamine)-L-ala-D-glu-meso-2,6-diaminopimeloyl-D-ala-D-ala + 0.139553 UTP + 0.409798 L-Valine + 0.000330231 Zinc => 52.2462 ADP + 52.2462 H+ + 52.242 Phosphate + 0.749462 Diphosphate in the cytosol. Biomass reaction, no gene assigned.
- 8 H+ + Sulfite + 3 Ferredoxin (reduced form 4:2) => 3 H2O + Hydrogen sulfide + 3 Ferredoxin (oxidized form 4:2) in the cytosol. Sulfite reductase (ferredoxin dependent), encoded by asrB and WP_034810353.1.
- CoA + Pyruvate + Ferredoxin (oxidized form 4:2) <=> Acetyl-CoA + CO2 + H+ + Ferredoxin (reduced form 4:2) in the cytosol. Pyruvate synthase, encoded by nifJ.
- Acetoacetyl-CoA + Acetyl-CoA + H2O => CoA + H+ + Hydroxymethylglutaryl CoA in the cytosol. Hydroxymethylglutaryl CoA synthase (ir) (EC 2.3.3.10), encoded by I579_RS09940.
- 2 H+ + 2 NADPH + Hydroxymethylglutaryl CoA => CoA + 2 NADP+ + R Mevalonate in the cytosol. Hydroxymethylglutaryl CoA reductase (ir) (EC 1.1.1.34), no gene assigned.
- H+ + NADH + 2 NADP+ + Ferredoxin (reduced form 4:2) => NAD+ + 2 NADPH + Ferredoxin (oxidized form 4:2) in the cytosol. Ferredoxin : nadp reductase, encoded by I579_RS00675.